Cardiolipin Biosynthesis CL(13:0/a-13:0/19:0/i-22:0) (SMP0196146)

Organism: Homo sapiens
Category: Metabolite Pathway / Metabolic

Summary:
Cardiolipin (CL) is an important component of the inner mitochondrial membrane where it constitutes about 20% of the total lipid composition. It is essential for the optimal function of numerous enzymes that are involved in mitochondrial energy metabolism (Wikipedia). Cardiolipin biosynthesis occurs mainly in the mitochondria, but there also exists an alternative synthesis route for CDP-diacylglycerol that takes place in the endoplasmic reticulum. This second route may supplement this pathway. All membrane-localized enzymes are coloured dark green in the image. First, dihydroxyacetone phosphate (or glycerone phosphate) from glycolysis is used by the cytosolic enzyme glycerol-3-phosphate dehydrogenase [NAD(+)] to synthesize sn-glycerol 3-phosphate. Second, the mitochondrial outer membrane enzyme glycerol-3-phosphate acyltransferase esterifies an acyl-group to the sn-1 position of sn-glycerol 3-phosphate to form 1-acyl-sn-glycerol 3-phosphate (lysophosphatidic acid or LPA). Third, the enzyme 1-acyl-sn-glycerol-3-phosphate acyltransferase converts LPA into phosphatidic acid (PA or 1,2-diacyl-sn-glycerol 3-phosphate) by esterifying an acyl-group to the sn-2 position of the glycerol backbone. PA is then transferred to the inner mitochondrial membrane to continue cardiolipin synthesis. Fourth, magnesium-dependent phosphatidate cytidylyltransferase catalyzes the conversion of PA into CDP-diacylglycerol. Fifth, CDP-diacylglycerol--glycerol-3-phosphate 3-phosphatidyltransferase synthesizes phosphatidylglycerophosphate (PGP). Sixth, phosphatidylglycerophosphatase and protein-tyrosine phosphatase dephosphorylates PGP to form phosphatidylglycerol (PG). Last, cardiolipin synthase catalyzes the synthesis of cardiolipin by transferring a phosphatidyl group from a second CDP-diacylglycerol to PG. It requires a divalent metal cation cofactor.

References:
PMID 16678169, PMID 21173190, PMID 22409430, PMID 16460752, PMID 24549054, PMID 7772607, PMID 14702039, PMID 17974005